Pyruvate metabolism in Lacticaseibacillus casei
Subsystem of Lactobacillus casei strain B900021 (Tjmoutinho/Lactobacillus), a genome-scale metabolic model of Lacticaseibacillus casei. It holds 10 reactions and 18 genes.
The model file names no subsystems; reactions are grouped by the subsystem or pathway that their identifiers have in BiGG, VMH, KEGG or MetaCyc, so a group may be only a fragment of its pathway.

1. (R)-Lactate:ferricytochrome-c 2-oxidoreductase, EC 1.1.2.4
   2 Cytochrome c3+ + D-Lactate ⇌ Pyruvate + 2 H+ + 2 Cytochrome c2+  (cytosol)
   Genes: 1582__SBML_DOTPSBML_DOT__peg_._1438 or 1582__SBML_DOTPSBML_DOT__peg_._1740

2. Pyruvate:oxygen 2-oxidoreductase (phosphorylating), EC 1.2.3.3
   O2 + Phosphate + Pyruvate + H+ → CO2 + H2O2 + Acetylphosphate  (cytosol)
   Genes: 1582__SBML_DOTPSBML_DOT__peg_._3054 or 1582__SBML_DOTPSBML_DOT__peg_._891

3. (R)-Lactate:NAD+ oxidoreductase, EC 1.1.1.28
   NAD + D-Lactate ⇌ NADH + Pyruvate + H+  (cytosol)
   Genes: (1582__SBML_DOTPSBML_DOT__peg_._1438 or 1582__SBML_DOTPSBML_DOT__peg_._1740) or (1582__SBML_DOTPSBML_DOT__peg_._1438 or 1582__SBML_DOTPSBML_DOT__peg_._1740)

4. (S)-Lactate:ferricytochrome-c 2-oxidoreductase, EC 1.1.2.3
   2 Cytochrome c3+ + L-Lactate ⇌ Pyruvate + 2 H+ + 2 Cytochrome c2+  (cytosol)
   Genes: 1582__SBML_DOTPSBML_DOT__peg_._1973 or 1582__SBML_DOTPSBML_DOT__peg_._2494 or 1582__SBML_DOTPSBML_DOT__peg_._2747 or 1582__SBML_DOTPSBML_DOT__peg_._342

5. ATP:pyruvate,phosphate phosphotransferase, EC 2.7.9.1
   ATP + Phosphate + Pyruvate ⇌ PPi + AMP + Phosphoenolpyruvate + 2 H+  (cytosol)
   Genes: 1582__SBML_DOTPSBML_DOT__peg_._2509

6. Acetyl-CoA:formate C-acetyltransferase, EC 2.3.1.54
   Acetyl-CoA + Formate ⇌ CoA + Pyruvate  (cytosol)
   Genes: 1582__SBML_DOTPSBML_DOT__peg_._1876 or 1582__SBML_DOTPSBML_DOT__peg_._1877

7. oxaloacetate carboxy-lyase (pyruvate-forming), EC 1.1.1.38, 1.1.1.40, 4.1.1.112
   Oxaloacetate + H+ → CO2 + Pyruvate  (cytosol)
   Genes: 1582__SBML_DOTPSBML_DOT__peg_._1190 or 1582__SBML_DOTPSBML_DOT__peg_._1198 or 1582__SBML_DOTPSBML_DOT__peg_._1197 or 1582__SBML_DOTPSBML_DOT__peg_._1718

8. (S)-malate:NAD+ oxidoreductase (decarboxylating), EC 1.1.1.38, 1.1.1.39
   NAD + L-Malate → NADH + CO2 + Pyruvate  (cytosol)
   Genes: 1582__SBML_DOTPSBML_DOT__peg_._519

9. (S)-Malate:NADP+ oxidoreductase(oxaloacetate-decarboxylating), EC 1.1.1.40
   NADP + L-Malate → NADPH + CO2 + Pyruvate  (cytosol)
   Genes: 1582__SBML_DOTPSBML_DOT__peg_._2354

10. (S)-lactate acetaldehyde-lyase (formate-forming), EC 4.1.2.36
   L-Lactate ⇌ Formate + Acetaldehyde  (cytosol)
   Genes: 1582__SBML_DOTPSBML_DOT__peg_._821

Genes: 1582__SBML_DOTPSBML_DOT__peg_._3054, 1582__SBML_DOTPSBML_DOT__peg_._891, 1582__SBML_DOTPSBML_DOT__peg_._1438, 1582__SBML_DOTPSBML_DOT__peg_._1740, 1582__SBML_DOTPSBML_DOT__peg_._1190, 1582__SBML_DOTPSBML_DOT__peg_._1198, 1582__SBML_DOTPSBML_DOT__peg_._1197, 1582__SBML_DOTPSBML_DOT__peg_._1718, 1582__SBML_DOTPSBML_DOT__peg_._1973, 1582__SBML_DOTPSBML_DOT__peg_._2494, 1582__SBML_DOTPSBML_DOT__peg_._2747, 1582__SBML_DOTPSBML_DOT__peg_._342, 1582__SBML_DOTPSBML_DOT__peg_._2509, 1582__SBML_DOTPSBML_DOT__peg_._519, 1582__SBML_DOTPSBML_DOT__peg_._2354, 1582__SBML_DOTPSBML_DOT__peg_._821, 1582__SBML_DOTPSBML_DOT__peg_._1876, 1582__SBML_DOTPSBML_DOT__peg_._1877